Pathway: Fatty acid metabolism - Chlamydia muridarum Nigg3 CMUT3-5
KEGG pathway cmz01212
Organism: Chlamydia muridarum Nigg3 CMUT3-5 (Prokaryotes > Bacteria > Chlamydiota > Chlamydia)
Derived from the reference map by orthology, which does not show that the pathway is active here.
Class: Pathway map

Fatty acid biosynthesis, elongation (module M00083, complete in this genome):
1. Acetyl-[acyl-carrier protein] + Malonyl-[acyl-carrier protein] => Acetoacetyl-[acp]. Acetyl-[acyl-carrier protein] + Malonyl-[acyl-carrier protein] <=> Acetoacetyl-[acp] + CO2 + Acyl-carrier protein (R04355, EC 2.3.1.179). Catalysed by 3-oxoacyl-[acyl-carrier-protein] synthase II: TAC_00805.
2. Acetoacetyl-[acp] => (3R)-3-Hydroxybutanoyl-[acyl-carrier protein]. (3R)-3-Hydroxybutanoyl-[acyl-carrier protein] + NADP+ <=> Acetoacetyl-[acp] + NADPH + H+ (R04533, EC 1.1.1.100). Catalysed by 3-oxoacyl-[acyl-carrier protein] reductase: TAC_02690.
3. (3R)-3-Hydroxybutanoyl-[acyl-carrier protein] => But-2-enoyl-[acyl-carrier protein]. (3R)-3-Hydroxybutanoyl-[acyl-carrier protein] <=> But-2-enoyl-[acyl-carrier protein] + H2O (R04428, EC 4.2.1.59). Catalysed by 3-hydroxyacyl-[acyl-carrier-protein] dehydratase: TAC_04335.
4. But-2-enoyl-[acyl-carrier protein] => Butyryl-[acp]. Butyryl-[acp] + NAD+ <=> But-2-enoyl-[acyl-carrier protein] + NADH + H+ (R04429, EC 1.3.1.9). Catalysed by enoyl-[acyl-carrier protein] reductase I: TAC_01965. Alternatively: Butyryl-[acp] + NADP+ <=> But-2-enoyl-[acyl-carrier protein] + NADPH + H+ (R04430, EC 1.3.1.10). Catalysed by enoyl-[acyl-carrier protein] reductase I: TAC_01965.
5. Butyryl-[acp] + Malonyl-[acyl-carrier protein] => 3-Oxohexanoyl-[acp]. Butyryl-[acp] + Malonyl-[acyl-carrier protein] <=> 3-Oxohexanoyl-[acp] + CO2 + Acyl-carrier protein (R04952, EC 2.3.1.179). Catalysed by 3-oxoacyl-[acyl-carrier-protein] synthase II: TAC_00805.
6. 3-Oxohexanoyl-[acp] => (3R)-3-Hydroxyhexanoyl-[acyl-carrier protein]. (3R)-3-Hydroxyhexanoyl-[acyl-carrier protein] + NADP+ <=> 3-Oxohexanoyl-[acp] + NADPH + H+ (R04953, EC 1.1.1.100). Catalysed by 3-oxoacyl-[acyl-carrier protein] reductase: TAC_02690.
7. (3R)-3-Hydroxyhexanoyl-[acyl-carrier protein] => trans-Hex-2-enoyl-[acp]. (3R)-3-Hydroxyhexanoyl-[acyl-carrier protein] <=> trans-Hex-2-enoyl-[acp] + H2O (R04954, EC 4.2.1.59). Catalysed by 3-hydroxyacyl-[acyl-carrier-protein] dehydratase: TAC_04335.
8. trans-Hex-2-enoyl-[acp] => Hexanoyl-[acp]. Hexanoyl-[acp] + NAD+ <=> trans-Hex-2-enoyl-[acp] + NADH + H+ (R04955, EC 1.3.1.9). Catalysed by enoyl-[acyl-carrier protein] reductase I: TAC_01965. Alternatively: Hexanoyl-[acp] + NADP+ <=> trans-Hex-2-enoyl-[acp] + NADPH + H+ (R04956, EC 1.3.1.10). Catalysed by enoyl-[acyl-carrier protein] reductase I: TAC_01965.
9. Hexanoyl-[acp] + Malonyl-[acyl-carrier protein] => 3-Oxooctanoyl-[acp]. Hexanoyl-[acp] + Malonyl-[acyl-carrier protein] <=> 3-Oxooctanoyl-[acp] + CO2 + Acyl-carrier protein (R04957, EC 2.3.1.179). Catalysed by 3-oxoacyl-[acyl-carrier-protein] synthase II: TAC_00805.
10. 3-Oxooctanoyl-[acp] => (3R)-3-Hydroxyoctanoyl-[acyl-carrier protein]. (3R)-3-Hydroxyoctanoyl-[acyl-carrier protein] + NADP+ <=> 3-Oxooctanoyl-[acp] + NADPH + H+ (R04536, EC 1.1.1.100). Catalysed by 3-oxoacyl-[acyl-carrier protein] reductase: TAC_02690.
11. (3R)-3-Hydroxyoctanoyl-[acyl-carrier protein] => trans-Oct-2-enoyl-[acp]. (3R)-3-Hydroxyoctanoyl-[acyl-carrier protein] <=> trans-Oct-2-enoyl-[acp] + H2O (R04537, EC 4.2.1.59). Catalysed by 3-hydroxyacyl-[acyl-carrier-protein] dehydratase: TAC_04335.
12. trans-Oct-2-enoyl-[acp] => Octanoyl-[acp]. Octanoyl-[acp] + NAD+ <=> trans-Oct-2-enoyl-[acp] + NADH + H+ (R04958, EC 1.3.1.9). Catalysed by enoyl-[acyl-carrier protein] reductase I: TAC_01965. Alternatively: Octanoyl-[acp] + NADP+ <=> trans-Oct-2-enoyl-[acp] + NADPH + H+ (R04959, EC 1.3.1.10). Catalysed by enoyl-[acyl-carrier protein] reductase I: TAC_01965.
13. Octanoyl-[acp] + Malonyl-[acyl-carrier protein] => 3-Oxodecanoyl-[acp]. Octanoyl-[acp] + Malonyl-[acyl-carrier protein] <=> 3-Oxodecanoyl-[acp] + CO2 + Acyl-carrier protein (R04960, EC 2.3.1.179). Catalysed by 3-oxoacyl-[acyl-carrier-protein] synthase II: TAC_00805.
14. 3-Oxodecanoyl-[acp] => (3R)-3-Hydroxydecanoyl-[acyl-carrier protein]. (3R)-3-Hydroxydecanoyl-[acyl-carrier protein] + NADP+ <=> 3-Oxodecanoyl-[acp] + NADPH (R04534, EC 1.1.1.100). Catalysed by 3-oxoacyl-[acyl-carrier protein] reductase: TAC_02690.
15. (3R)-3-Hydroxydecanoyl-[acyl-carrier protein] => trans-Dec-2-enoyl-[acp]. (3R)-3-Hydroxydecanoyl-[acyl-carrier protein] <=> trans-Dec-2-enoyl-[acp] + H2O (R04535, EC 4.2.1.59). Catalysed by 3-hydroxyacyl-[acyl-carrier-protein] dehydratase: TAC_04335.
16. trans-Dec-2-enoyl-[acp] => Decanoyl-[acp]. Decanoyl-[acp] + NAD+ <=> trans-Dec-2-enoyl-[acp] + NADH + H+ (R04961, EC 1.3.1.9). Catalysed by enoyl-[acyl-carrier protein] reductase I: TAC_01965. Alternatively: Decanoyl-[acp] + NADP+ <=> trans-Dec-2-enoyl-[acp] + NADPH + H+ (R04962, EC 1.3.1.10). Catalysed by enoyl-[acyl-carrier protein] reductase I: TAC_01965.
17. Decanoyl-[acp] + Malonyl-[acyl-carrier protein] => 3-Oxododecanoyl-[acp]. Decanoyl-[acp] + Malonyl-[acyl-carrier protein] <=> 3-Oxododecanoyl-[acp] + CO2 + Acyl-carrier protein (R04963, EC 2.3.1.179). Catalysed by 3-oxoacyl-[acyl-carrier-protein] synthase II: TAC_00805.
18. 3-Oxododecanoyl-[acp] => (3R)-3-Hydroxydodecanoyl-[acyl-carrier protein]. (3R)-3-Hydroxydodecanoyl-[acyl-carrier protein] + NADP+ <=> 3-Oxododecanoyl-[acp] + NADPH + H+ (R04964, EC 1.1.1.100). Catalysed by 3-oxoacyl-[acyl-carrier protein] reductase: TAC_02690.
19. (3R)-3-Hydroxydodecanoyl-[acyl-carrier protein] => trans-Dodec-2-enoyl-[acp]. (3R)-3-Hydroxydodecanoyl-[acyl-carrier protein] <=> trans-Dodec-2-enoyl-[acp] + H2O (R04965, EC 4.2.1.59). Catalysed by 3-hydroxyacyl-[acyl-carrier-protein] dehydratase: TAC_04335.
20. trans-Dodec-2-enoyl-[acp] => Dodecanoyl-[acyl-carrier protein]. Dodecanoyl-[acyl-carrier protein] + NAD+ <=> trans-Dodec-2-enoyl-[acp] + NADH + H+ (R04724, EC 1.3.1.9). Catalysed by enoyl-[acyl-carrier protein] reductase I: TAC_01965. Alternatively: Dodecanoyl-[acyl-carrier protein] + NADP+ <=> trans-Dodec-2-enoyl-[acp] + NADPH + H+ (R04725, EC 1.3.1.10). Catalysed by enoyl-[acyl-carrier protein] reductase I: TAC_01965.
21. Dodecanoyl-[acyl-carrier protein] + Malonyl-[acyl-carrier protein] => 3-Oxotetradecanoyl-[acp]. Dodecanoyl-[acyl-carrier protein] + Malonyl-[acyl-carrier protein] <=> 3-Oxotetradecanoyl-[acp] + CO2 + Acyl-carrier protein (R04726, EC 2.3.1.179). Catalysed by 3-oxoacyl-[acyl-carrier-protein] synthase II: TAC_00805.
22. 3-Oxotetradecanoyl-[acp] => (3R)-3-Hydroxytetradecanoyl-[acyl-carrier protein]. (3R)-3-Hydroxytetradecanoyl-[acyl-carrier protein] + NADP+ <=> 3-Oxotetradecanoyl-[acp] + NADPH + H+ (R04566, EC 1.1.1.100). Catalysed by 3-oxoacyl-[acyl-carrier protein] reductase: TAC_02690.
23. (3R)-3-Hydroxytetradecanoyl-[acyl-carrier protein] => trans-Tetradec-2-enoyl-[acp]. (3R)-3-Hydroxytetradecanoyl-[acyl-carrier protein] <=> trans-Tetradec-2-enoyl-[acp] + H2O (R04568, EC 4.2.1.59). Catalysed by 3-hydroxyacyl-[acyl-carrier-protein] dehydratase: TAC_04335.
24. trans-Tetradec-2-enoyl-[acp] => Tetradecanoyl-[acp]. Tetradecanoyl-[acp] + NAD+ <=> trans-Tetradec-2-enoyl-[acp] + NADH + H+ (R04966, EC 1.3.1.9). Catalysed by enoyl-[acyl-carrier protein] reductase I: TAC_01965. Alternatively: Tetradecanoyl-[acp] + NADP+ <=> trans-Tetradec-2-enoyl-[acp] + NADPH + H+ (R04967, EC 1.3.1.10). Catalysed by enoyl-[acyl-carrier protein] reductase I: TAC_01965.
25. Tetradecanoyl-[acp] + Malonyl-[acyl-carrier protein] => 3-Oxohexadecanoyl-[acp]. Tetradecanoyl-[acp] + Malonyl-[acyl-carrier protein] <=> 3-Oxohexadecanoyl-[acp] + CO2 + Acyl-carrier protein (R04968, EC 2.3.1.179). Catalysed by 3-oxoacyl-[acyl-carrier-protein] synthase II: TAC_00805.
26. 3-Oxohexadecanoyl-[acp] => (3R)-3-Hydroxypalmitoyl-[acyl-carrier protein]. (3R)-3-Hydroxypalmitoyl-[acyl-carrier protein] + NADP+ <=> 3-Oxohexadecanoyl-[acp] + NADPH + H+ (R04543, EC 1.1.1.100). Catalysed by 3-oxoacyl-[acyl-carrier protein] reductase: TAC_02690.
27. (3R)-3-Hydroxypalmitoyl-[acyl-carrier protein] => trans-Hexadec-2-enoyl-[acp]. (3R)-3-Hydroxypalmitoyl-[acyl-carrier protein] <=> trans-Hexadec-2-enoyl-[acp] + H2O (R04544, EC 4.2.1.59). Catalysed by 3-hydroxyacyl-[acyl-carrier-protein] dehydratase: TAC_04335.
28. trans-Hexadec-2-enoyl-[acp] => Hexadecanoyl-[acp]. Hexadecanoyl-[acp] + NAD+ <=> trans-Hexadec-2-enoyl-[acp] + NADH + H+ (R04969, EC 1.3.1.9). Catalysed by enoyl-[acyl-carrier protein] reductase I: TAC_01965. Alternatively: Hexadecanoyl-[acp] + NADP+ <=> trans-Hexadec-2-enoyl-[acp] + NADPH + H+ (R04970, EC 1.3.1.10). Catalysed by enoyl-[acyl-carrier protein] reductase I: TAC_01965.

Fatty acid biosynthesis, initiation (module M00082, complete in this genome):
1. Acetyl-CoA => Malonyl-CoA. ATP + Acetyl-CoA + HCO3- <=> ADP + Orthophosphate + Malonyl-CoA (R00742, EC 6.4.1.2). Catalysed by acetyl-CoA carboxylase, biotin carboxylase subunit: TAC_02070; acetyl-CoA carboxylase carboxyl transferase subunit alpha: TAC_02830; acetyl-CoA carboxylase carboxyl transferase subunit beta: TAC_02980; acetyl-CoA carboxylase biotin carboxyl carrier protein: TAC_02065.
2. Malonyl-CoA => Malonyl-[acyl-carrier protein]. Malonyl-CoA + Acyl-carrier protein <=> CoA + Malonyl-[acyl-carrier protein] (R01626, EC 2.3.1.39). Catalysed by [acyl-carrier-protein] S-malonyltransferase: TAC_02695.
3. From the substrate of step 1: Acetyl-CoA => Acetyl-[acyl-carrier protein]. Reaction R01624. No gene is listed for this step.
4. Acetyl-[acyl-carrier protein] + Malonyl-[acyl-carrier protein] => Acetoacetyl-[acp]. Reaction R04355 (TAC_00805), as in step 1 of module M00083.
* Alternative to steps 3-4: Acetyl-CoA + Malonyl-[acyl-carrier protein] => Acetoacetyl-[acp]. Acetyl-CoA + Malonyl-[acyl-carrier protein] <=> Acetoacetyl-[acp] + CoA + CO2 (R10707, EC 2.3.1.180). Catalysed by 3-oxoacyl-[acyl-carrier-protein] synthase III: TAC_02700.

Further reactions:
* Hexadecanoyl-[acp] => 3-Oxostearoyl-[acp]. Hexadecanoyl-[acp] + Malonyl-[acyl-carrier protein] <=> 3-Oxostearoyl-[acp] + Acyl-carrier protein + CO2 (R07762, EC 2.3.1.179). Catalysed by 3-oxoacyl-[acyl-carrier-protein] synthase II: TAC_00805.
* 3-Oxostearoyl-[acp] => (3R)-3-Hydroxyoctadecanoyl-[acyl-carrier protein]. 3-Oxostearoyl-[acp] + NADPH + H+ <=> (3R)-3-Hydroxyoctadecanoyl-[acyl-carrier protein] + NADP+ (R07763, EC 1.1.1.100). Catalysed by 3-oxoacyl-[acyl-carrier protein] reductase: TAC_02690.
* (3R)-3-Hydroxyoctadecanoyl-[acyl-carrier protein] => (2E)-Octadecenoyl-[acp]. (3R)-3-Hydroxyoctadecanoyl-[acyl-carrier protein] <=> (2E)-Octadecenoyl-[acp] + H2O (R07764, EC 2.3.1.-, 4.2.1.-). Catalysed by 3-hydroxyacyl-[acyl-carrier-protein] dehydratase: TAC_04335.
* (2E)-Octadecenoyl-[acp] => Octadecanoyl-[acyl-carrier protein]. (2E)-Octadecenoyl-[acp] + NADH + H+ <=> Octadecanoyl-[acyl-carrier protein] + NAD+ (R07765, EC 1.3.1.9). Catalysed by enoyl-[acyl-carrier protein] reductase I: TAC_01965.

Modules complete in this genome:
* Fatty acid biosynthesis, initiation (M00082)
* Fatty acid biosynthesis, elongation (M00083)

Related pathways:
* Citrate cycle (TCA cycle)
